SRR9274769.asm1 (Gibbons-Lab/2021_microbiome_course_data): Reactions with no subsystem
Organism: an organism or community that the file does not name
35 reactions and 21 genes.

reaction | equation | compartment | EC | gene rule | PMID
ACOAD5: Acyl-CoA dehydrogenase (dodecanoyl-CoA) | Dodecanoyl-CoA (n-C12:0CoA) + Nicotinamide adenine dinucleotide => Trans-Dodec-2-enoyl-CoA + H+ + Nicotinamide adenine dinucleotide - reduced | cytosol | - | - | -
AIRCra: Phosphoribosylaminoimidazole carboxylase | 5-amino-1-(5-phospho-D-ribosyl)imidazole + ATP + CO2 + H2O => 5-Carboxyamino-1-(5-phospho-D-ribosyl)imidazole + ADP + 2 H+ + Phosphate | cytosol | - | k141_19_125 | -
AIRCrb: Phosphoribosylaminoimidazole carboxymutase | 5-Carboxyamino-1-(5-phospho-D-ribosyl)imidazole => 5-amino-1-(5-phospho-D-ribosyl)imidazole-4-carboxylate | cytosol | - | k141_19_124 | -
ANSN: Anthranilate synthase (NH3) | Chorismate + Ammonia => Anthranilate + H2O + Pyruvate | cytosol | - | k141_47_25 and k141_93_80 | -
ACLSa_1: Pyruvate acetaldehydetransferase (decarboxylating) | 2 H+ + Pyruvate + Thiamine diphosphate => 2-(alpha-Hydroxyethyl)thiamine diphosphate + CO2 | cytosol | - | k141_26_168 and k141_26_169 | -
ACHBS2: 2-aceto-2-hydroxybutanoate synthase | 2-(alpha-Hydroxyethyl)thiamine diphosphate + 2-Oxobutanoate => (S)-2-Aceto-2-hydroxybutanoate + H+ + Thiamine diphosphate | cytosol | - | k141_26_168 and k141_26_169 | -
PDC | 2-(alpha-Hydroxyethyl)thiamine diphosphate <=> Acetaldehyde + Thiamine diphosphate | cytosol | - | - | -
Growth: Biomass reaction | 0.000223 10-Formyltetrahydrofolate + 0.513689 L-Alanine + 0.000223 S-Adenosyl-L-methionine + 0.295792 L-Arginine + 0.241055 L-Asparagine + 0.241055 L-Aspartate + 54.1248 ATP + 0.005205 Calcium + 0.005205 Chloride + 0.000576 Coenzyme A + 0.0001 Co2+ + 0.133508 CTP + 0.000709 Copper + 0.09158 L-Cysteine + 0.026166 DATP + 0.027017 DCTP + 0.027017 DGTP + 0.026166 DTTP + 0.000223 Flavin adenine dinucleotide oxidized + 0.006715 Fe2+ + 0.007808 Iron (Fe3+) + 0.26316 L-Glutamine + 0.26316 L-Glutamate + 0.612638 Glycine + 0.215096 GTP + 48.6015 H2O + 0.094738 L-Histidine + 0.290529 L-Isoleucine + 0.195193 Potassium + 0.450531 L-Leucine + 0.343161 L-Lysine + 0.153686 L-Methionine + 0.008675 Magnesium + 0.000223 5,10-Methylenetetrahydrofolate + 0.000691 Manganese + 0.0001 Menaquinol 8 + 0.001831 Nicotinamide adenine dinucleotide + 0.000447 Nicotinamide adenine dinucleotide phosphate + 0.185265 L-Phenylalanine + 0.221055 L-Proline + 0.000223 Pyridoxal 5'-phosphate + 0.000223 Riboflavin C17H20N4O6 + 0.215792 L-Serine + 0.004338 Sulfate + 0.000223 5,6,7,8-Tetrahydrofolate + 0.000223 Thiamine diphosphate + 0.253687 L-Threonine + 0.056843 L-Tryptophan + 0.137896 L-Tyrosine + 0.1 Undecaprenyl-diphospho-N-acetylmuramoyl-(N-acetylglucosamine)-L-ala-D-glu-meso-2,6-diaminopimeloyl-D-ala-D-ala + 0.144104 UTP + 0.423162 L-Valine + 0.000341 Zinc => 53.95 ADP + 53.95 H+ + 53.9457 Phosphate + 0.773903 Diphosphate | cytosol | - | - | -
ACLSb_1: Acetolactate synthase | 2-(alpha-Hydroxyethyl)thiamine diphosphate + Pyruvate => (S)-2-Acetolactate + H+ + Thiamine diphosphate | cytosol | - | k141_26_168 and k141_26_169 | -
ASNN_1: L-asparaginase | L-Asparagine + H2O => L-Aspartate + H+ + Ammonia | cytosol | - | k141_24_3 | -
CTPS1_2: CTP synthase (NH3) | ATP + Ammonia + UTP => ADP + CTP + H+ + Phosphate | cytosol | - | k141_47_108 | -
CYSLY3: Cysteine lyase (nadph) | L-Cysteine + H+ + Nicotinamide adenine dinucleotide phosphate - reduced => L-Alanine + Hydrogen sulfide + Nicotinamide adenine dinucleotide phosphate | cytosol | - | k141_47_104 | -
FGFT | N2-Formyl-N1-(5-phospho-D-ribosyl)glycinamide + 2 H+ + 5,6,7,8-Tetrahydrofolate => N1-(5-Phospho-D-ribosyl)glycinamide + H2O + 5,10-Methenyltetrahydrofolate | cytosol | - | k141_19_135 | -
FLDR: Flavodoxin reductase (NADPH) | Flavodoxin (oxidized) - obsolete + H+ + Nicotinamide adenine dinucleotide phosphate - reduced => Flavodoxin (reduced) - obsolete + Nicotinamide adenine dinucleotide phosphate | cytosol | 1.19.1.1 | - | -
GLNS_1: Glutamine synthetase | ATP + L-Glutamate + Ammonia => ADP + L-Glutamine + Phosphate | cytosol | - | k141_89_41 | -
GLUTRS_2: Glutamyl tRNA synthetase | ATP + L-Glutamate + TRNA (Glu) => AMP + L-Glutamyl-tRNA(Glu) + Diphosphate | cytosol | - | k141_46_26 | -
GOX: Glycine oxidase | Glycine + H2O + O2 => Glyoxylate + Hydrogen peroxide + H+ + Ammonia | cytosol | - | k141_93_27 | -
H2CO3D2: Carboxylic acid dissociation | H+ + Bicarbonate <=> Carbonic acid | cytosol | - | none (spontaneous) | -
HISTDa_1: Histidinol dehydrogenase | L-Histidinol + Nicotinamide adenine dinucleotide => 2 H+ + L-Histidinal + Nicotinamide adenine dinucleotide - reduced | cytosol | - | k141_24_74 | -
HISTDb_1: Histidinal dehydrogenase | H2O + L-Histidinal + Nicotinamide adenine dinucleotide => H+ + L-Histidine + Nicotinamide adenine dinucleotide - reduced | cytosol | - | k141_24_74 | -
MECDPDH3_syn: 2C-methyl-D-erythritol 2,4 cyclodiphosphate dehydratase (FRDX) | 2-C-methyl-D-erythritol 2,4-cyclodiphosphate + 2 Reduced ferredoxin + H+ => 2 Oxidized ferredoxin + 1-hydroxy-2-methyl-2-(E)-butenyl 4-diphosphate + H2O | cytosol | - | k141_24_20 | -
METB2: Metb1 (rev) | O Acetyl L homoserine + L-Cysteine <=> Acetate + L-Cystathionine + H+ | cytosol | - | k141_19_115 | -
PPTHpp: Phosphonate hydrogenase (periplasm) | H2O + Phosphonate => Hydrogen + Phosphate | periplasm | - | k141_68_30 | -
THRD_L_1: L-threonine deaminase | L-Threonine => 2-Oxobutanoate + H+ + Ammonia | cytosol | - | k141_34_47 | -
TRPS3_1: Tryptophan synthase | C'-(3-Indolyl)-glycerol 3-phosphate => Glyceraldehyde 3-phosphate + Indole | cytosol | - | k141_47_23 and k141_47_24 | -
TRPS2_1: Tryptophan synthase | Indole + L-Serine <=> H2O + L-Tryptophan | cytosol | - | k141_47_23 and k141_47_24 | -
araphe3: Aromatic amino acid aminotransferase phenylalanine | Indolepyruvate + L-Phenylalanine <=> Phenylpyruvate + L-Tryptophan | cytosol | - | k141_26_144 | -
araphe1: Aromatic amino acid aminotransferase phenylalanine | 4-Methyl-2-oxopentanoate + L-Phenylalanine <=> L-Leucine + Phenylpyruvate | cytosol | - | k141_26_144 | -
aratry1: Aromatic amino acid aminotransferase tryptophan | 4-Methyl-2-oxopentanoate + L-Tryptophan <=> Indolepyruvate + L-Leucine | cytosol | - | k141_26_144 | -
aratry2: Aromatic amino acid aminotransferase tryptophan | (S)-3-Methyl-2-oxopentanoate + L-Tryptophan <=> L-Isoleucine + Indolepyruvate | cytosol | - | k141_26_144 | -
araphe2: Aromatic amino acid aminotransferase phenylalanine | (S)-3-Methyl-2-oxopentanoate + L-Phenylalanine <=> L-Isoleucine + Phenylpyruvate | cytosol | - | k141_26_144 | -
aratyr2: Aromatic amino acid aminotransferase tyrosine | (S)-3-Methyl-2-oxopentanoate + L-Tyrosine <=> 3-(4-Hydroxyphenyl)pyruvate + L-Isoleucine | cytosol | - | k141_26_144 | -
aratyr1: Aromatic amino acid aminotransferase tyrosine | 4-Methyl-2-oxopentanoate + L-Tyrosine <=> 3-(4-Hydroxyphenyl)pyruvate + L-Leucine | cytosol | - | k141_26_144 | -
aratyr3: Aromatic amino acid aminotransferase tyrosine | Phenylpyruvate + L-Tyrosine <=> 3-(4-Hydroxyphenyl)pyruvate + L-Phenylalanine | cytosol | - | k141_26_144 | -
aratyr4: Aromatic amino acid aminotransferase tyrosine | Indolepyruvate + L-Tyrosine <=> 3-(4-Hydroxyphenyl)pyruvate + L-Tryptophan | cytosol | - | k141_26_144 | -